A KEGG organism pathway
Organism: Mycolicibacterium smegmatis MC2 155 (Prokaryotes > Bacteria > Actinomycetota > Mycolicibacterium) (part 1 of 2)
The steps and any description are KEGG's general ones. This genome's genes are matched to them by orthology.

Reaction sequence 1
1. Cob(II)yrinate a,c diamide => Adenosyl cobyrinate a,c diamide. 2 ATP + 2 Cob(II)yrinate a,c diamide + [Reduced NADPH---hemoprotein reductase] <=> 2 Triphosphate + 2 Adenosyl cobyrinate a,c diamide + [Oxidized NADPH---hemoprotein reductase] (R12184, EC 2.5.1.17). Catalysed by cob(I)alamin adenosyltransferase: LJ00_24395; cob(I)alamin adenosyltransferase: LJ00_13020.
2. Adenosyl cobyrinate a,c diamide => Adenosyl cobyrinate hexaamide. Adenosyl cobyrinate a,c diamide + 4 L-Glutamine + 4 ATP + 4 H2O <=> Adenosyl cobyrinate hexaamide + 4 L-Glutamate + 4 Orthophosphate + 4 ADP (R05225, EC 6.3.5.10). Catalysed by adenosylcobyric acid synthase: LJ00_12880.
3. Adenosyl cobyrinate hexaamide => Adenosyl cobinamide. ATP + Adenosyl cobyrinate hexaamide + (R)-1-Aminopropan-2-ol <=> ADP + Orthophosphate + Adenosyl cobinamide (R07302, EC 6.3.1.10). Catalysed by adenosylcobinamide-phosphate synthase: LJ00_21370.
4. Adenosyl cobinamide => Adenosyl cobinamide phosphate. Adenosyl cobinamide + ATP <=> Adenosyl cobinamide phosphate + ADP (R05221, EC 2.7.1.156). Catalysed by adenosylcobinamide kinase / adenosylcobinamide-phosphate guanylyltransferase: LJ00_21185. Alternatively: Adenosyl cobinamide + GTP <=> Adenosyl cobinamide phosphate + GDP (R06558, EC 2.7.1.156). Catalysed by adenosylcobinamide kinase / adenosylcobinamide-phosphate guanylyltransferase: LJ00_21185.
  Alternative to steps 3-4: Adenosyl cobyrinate hexaamide => Adenosyl cobinamide phosphate. Adenosyl cobyrinate hexaamide + D-1-Aminopropan-2-ol O-phosphate + ATP <=> Adenosyl cobinamide phosphate + ADP + Orthophosphate (R06529, EC 6.3.1.10). Catalysed by adenosylcobinamide-phosphate synthase: LJ00_21370.
5. Adenosyl cobinamide phosphate => Adenosine-GDP-cobinamide. Adenosyl cobinamide phosphate + GTP <=> Adenosine-GDP-cobinamide + Diphosphate (R05222, EC 2.7.7.62). Catalysed by adenosylcobinamide kinase / adenosylcobinamide-phosphate guanylyltransferase: LJ00_21185.
6. New starting compound: Dimethylbenzimidazole => N1-(5-Phospho-alpha-D-ribosyl)-5,6-dimethylbenzimidazole. Nicotinate D-ribonucleotide + Dimethylbenzimidazole <=> Nicotinate + N1-(5-Phospho-alpha-D-ribosyl)-5,6-dimethylbenzimidazole + H+ (R04148, EC 2.4.2.21). Catalysed by nicotinate-nucleotide--dimethylbenzimidazole phosphoribosyltransferase: LJ00_21190.
7. N1-(5-Phospho-alpha-D-ribosyl)-5,6-dimethylbenzimidazole => alpha-Ribazole. N1-(5-Phospho-alpha-D-ribosyl)-5,6-dimethylbenzimidazole + H2O <=> alpha-Ribazole + Orthophosphate (R04594, EC 3.1.3.73). Catalysed by ribonuclease H / adenosylcobalamin/alpha-ribazole phosphatase: LJ00_21340.
8. Adenosine-GDP-cobinamide + alpha-Ribazole => Cobamide coenzyme. Cobamide coenzyme + GMP <=> Adenosine-GDP-cobinamide + alpha-Ribazole (R05223, EC 2.7.8.26). Catalysed by adenosylcobinamide-GDP ribazoletransferase: LJ00_21195.

Reaction sequence 2
1. L-Glutamyl-tRNA(Glu) => (S)-4-Amino-5-oxopentanoate. L-Glutamyl-tRNA(Glu) + NADPH + H+ <=> (S)-4-Amino-5-oxopentanoate + tRNA(Glu) + NADP+ (R04109, EC 1.2.1.70). Catalysed by glutamyl-tRNA reductase: LJ00_04720.
2. (S)-4-Amino-5-oxopentanoate => 5-Aminolevulinate. 5-Aminolevulinate <=> (S)-4-Amino-5-oxopentanoate (R02272, EC 5.4.3.8). Catalysed by glutamate-1-semialdehyde 2,1-aminomutase: LJ00_03280, LJ00_04800, LJ00_29525.
3. 5-Aminolevulinate => Porphobilinogen. 2 5-Aminolevulinate <=> Porphobilinogen + 2 H2O (R00036, EC 4.2.1.24). Catalysed by porphobilinogen synthase: LJ00_04735.
4. Porphobilinogen => Hydroxymethylbilane. 4 Porphobilinogen + H2O <=> Hydroxymethylbilane + 4 Ammonia (R00084, EC 2.5.1.61). Catalysed by hydroxymethylbilane synthase: LJ00_04725.
5. Hydroxymethylbilane => Uroporphyrinogen III. Hydroxymethylbilane <=> Uroporphyrinogen III + H2O (R03165, EC 4.2.1.75). Catalysed by uroporphyrinogen-III synthase: LJ00_02145.
6. Uroporphyrinogen III => Coproporphyrinogen III. Uroporphyrinogen III <=> Coproporphyrinogen III + 4 CO2 (R03197, EC 4.1.1.37). Catalysed by uroporphyrinogen decarboxylase: LJ00_13820.
7. Coproporphyrinogen III => Coproporphyrin III. Coproporphyrinogen III + 3 Oxygen <=> Coproporphyrin III + 3 Hydrogen peroxide (R04178, EC 1.3.3.15). Catalysed by protoporphyrinogen/coproporphyrinogen III oxidase: LJ00_13825.
8. Coproporphyrin III => Fe-coproporphyrin III. Fe-coproporphyrin III + 2 H+ <=> Coproporphyrin III + Fe2+ (R11329, EC 4.99.1.9). Catalysed by protoporphyrin/coproporphyrin ferrochelatase: LJ00_15675.
9. Fe-coproporphyrin III => Heme. Fe-coproporphyrin III + 2 Hydrogen peroxide <=> Heme + 2 CO2 + 4 H2O (R11522, EC 1.3.98.5). Catalysed by hydrogen peroxide-dependent heme synthase: LJ00_13830.

Reaction sequence 3
1. L-Glutamyl-tRNA(Glu) => (S)-4-Amino-5-oxopentanoate. Reaction R04109 (LJ00_04720), as in step 1 of reaction sequence 2.
2. (S)-4-Amino-5-oxopentanoate => 5-Aminolevulinate. Reaction R02272 (LJ00_03280, LJ00_04800, LJ00_29525), as in step 2 of reaction sequence 2.
3. 5-Aminolevulinate => Porphobilinogen. Reaction R00036 (LJ00_04735), as in step 3 of reaction sequence 2.
4. Porphobilinogen => Hydroxymethylbilane. Reaction R00084 (LJ00_04725), as in step 4 of reaction sequence 2.
5. Hydroxymethylbilane => Uroporphyrinogen III. Reaction R03165 (LJ00_02145), as in step 5 of reaction sequence 2.
6. Uroporphyrinogen III => Precorrin 2. 2 S-Adenosyl-L-methionine + Uroporphyrinogen III <=> 2 S-Adenosyl-L-homocysteine + Precorrin 2 (R03194, EC 2.1.1.107). Catalysed by uroporphyrin-III C-methyltransferase / precorrin-2 dehydrogenase / sirohydrochlorin ferrochelatase: LJ00_13030.
7. Precorrin 2 => Sirohydrochlorin. Precorrin 2 + NAD+ <=> Sirohydrochlorin + NADH + H+ (R03947, EC 1.3.1.76). Catalysed by uroporphyrin-III C-methyltransferase / precorrin-2 dehydrogenase / sirohydrochlorin ferrochelatase: LJ00_13030.
8. Sirohydrochlorin => Siroheme. Siroheme + 2 H+ <=> Fe2+ + Sirohydrochlorin (R02864, EC 4.99.1.4). Catalysed by uroporphyrin-III C-methyltransferase / precorrin-2 dehydrogenase / sirohydrochlorin ferrochelatase: LJ00_13030.

Reaction sequence 4 (genes listed for only part of it)
1. GTP => Formamidopyrimidine nucleoside triphosphate. GTP + H2O <=> Formamidopyrimidine nucleoside triphosphate (R00428, EC 3.5.4.16). Catalysed by GTP cyclohydrolase IA: LJ00_30185.
2. Formamidopyrimidine nucleoside triphosphate => 2,5-Diaminopyrimidine nucleoside triphosphate. Formamidopyrimidine nucleoside triphosphate + H2O <=> 2,5-Diaminopyrimidine nucleoside triphosphate + Formate (R05046, EC 3.5.4.16). Catalysed by GTP cyclohydrolase IA: LJ00_30185.
3. 2,5-Diaminopyrimidine nucleoside triphosphate <=> 2,5-Diamino-6-(5'-triphosphoryl-3',4'-trihydroxy-2'-oxopentyl)-amino-4-oxopyrimidine (R05048, EC 3.5.4.16). Catalysed by GTP cyclohydrolase IA: LJ00_30185.
4. 2,5-Diamino-6-(5'-triphosphoryl-3',4'-trihydroxy-2'-oxopentyl)-amino-4-oxopyrimidine => 7,8-Dihydroneopterin 3'-triphosphate. 7,8-Dihydroneopterin 3'-triphosphate + H2O <=> 2,5-Diamino-6-(5'-triphosphoryl-3',4'-trihydroxy-2'-oxopentyl)-amino-4-oxopyrimidine (R04639, EC 3.5.4.16). Catalysed by GTP cyclohydrolase IA: LJ00_30185.
5. 7,8-Dihydroneopterin 3'-triphosphate => Dihydroneopterin phosphate. Reaction R04638. No gene is listed for this step.
6. Dihydroneopterin phosphate => 7,8-Dihydroneopterin. Reaction R04621. No gene is listed for this step.
  Alternative to steps 5-6: 7,8-Dihydroneopterin 3'-triphosphate => 7,8-Dihydroneopterin. 7,8-Dihydroneopterin 3'-triphosphate + 3 H2O <=> 7,8-Dihydroneopterin + 3 Orthophosphate (R04620, EC 3.1.3.1). Catalysed by alkaline phosphatase: LJ00_05015, LJ00_11400; alkaline phosphatase D: LJ00_27225.
7. 7,8-Dihydroneopterin => 6-(Hydroxymethyl)-7,8-dihydropterin. 7,8-Dihydroneopterin <=> Glycolaldehyde + 6-(Hydroxymethyl)-7,8-dihydropterin (R03504, EC 4.1.2.25). Catalysed by 7,8-dihydroneopterin aldolase/epimerase/oxygenase: LJ00_30175.
8. 6-(Hydroxymethyl)-7,8-dihydropterin => 6-Hydroxymethyl-7,8-dihydropterin diphosphate. ATP + 6-(Hydroxymethyl)-7,8-dihydropterin <=> AMP + 6-Hydroxymethyl-7,8-dihydropterin diphosphate (R03503, EC 2.7.6.3). Catalysed by 2-amino-4-hydroxy-6-hydroxymethyldihydropteridine diphosphokinase: LJ00_30170.
9. From the product of step 7: 6-(Hydroxymethyl)-7,8-dihydropterin => Dihydropteroate. 6-(Hydroxymethyl)-7,8-dihydropterin + 4-Aminobenzoate <=> Dihydropteroate + H2O (R03066, EC 2.5.1.15). Catalysed by dihydropteroate synthase: LJ00_30180.
10. From the product of step 8: 6-Hydroxymethyl-7,8-dihydropterin diphosphate => Dihydropteroate. 6-Hydroxymethyl-7,8-dihydropterin diphosphate + 4-Aminobenzoate <=> Diphosphate + Dihydropteroate (R03067, EC 2.5.1.15). Catalysed by dihydropteroate synthase: LJ00_30180.
11. Dihydropteroate => Dihydrofolate. ATP + Dihydropteroate + L-Glutamate <=> ADP + Orthophosphate + Dihydrofolate (R02237, EC 6.3.2.12, 6.3.2.17). Catalysed by dihydrofolate synthase / folylpolyglutamate synthase: LJ00_22895.
12. Dihydrofolate <=> Tetrahydrofolate. Tetrahydrofolate + NAD+ <=> Dihydrofolate + NADH + H+ (R00936, EC 1.5.1.3). Catalysed by dihydrofolate reductase: LJ00_13295. Alternatively: Tetrahydrofolate + NADP+ <=> Dihydrofolate + NADPH + H+ (R00939, EC 1.5.1.3). Catalysed by dihydrofolate reductase: LJ00_13295.

Reaction sequence 5
1. UMP <=> UDP. ATP + UMP <=> ADP + UDP (R00158, EC 2.7.4.22). Catalysed by uridylate kinase: pyrH (LJ00_12645).
2. UDP <=> UTP. ATP + UDP <=> ADP + UTP (R00156, EC 2.7.4.6). Catalysed by nucleoside-diphosphate kinase: LJ00_22885.
3. UTP => CTP. ATP + UTP + Ammonia <=> ADP + Orthophosphate + CTP (R00571, EC 6.3.4.2). Catalysed by CTP synthase: LJ00_18610. Alternatively: ATP + UTP + L-Glutamine + H2O <=> ADP + Orthophosphate + CTP + L-Glutamate (R00573, EC 6.3.4.2). Catalysed by CTP synthase: LJ00_18610.
4. CTP <=> CDP. ATP + CDP <=> ADP + CTP (R00570, EC 2.7.4.6). Catalysed by nucleoside-diphosphate kinase: LJ00_22885.

Reaction sequence 6
1. L-Aspartate => Iminoaspartate. L-Aspartate + Oxygen <=> Iminoaspartate + Hydrogen peroxide (R00481, EC 1.4.3.16). Catalysed by L-aspartate oxidase: LJ00_15910.
2. Iminoaspartate => Quinolinate. Quinolinate + 2 H2O + Orthophosphate <=> Iminoaspartate + Glycerone phosphate (R04292, EC 2.5.1.72). Catalysed by quinolinate synthase: LJ00_15905.
3. Quinolinate => Nicotinate D-ribonucleotide. Nicotinate D-ribonucleotide + Diphosphate + CO2 <=> Quinolinate + 5-Phospho-alpha-D-ribose 1-diphosphate (R03348, EC 2.4.2.19). Catalysed by nicotinate-nucleotide pyrophosphorylase (carboxylating): LJ00_15915.
4. Nicotinate D-ribonucleotide => Deamino-NAD+. ATP + Nicotinate D-ribonucleotide <=> Diphosphate + Deamino-NAD+ (R03005, EC 2.7.7.18). Catalysed by nicotinate-nucleotide adenylyltransferase: LJ00_22670.
5. Deamino-NAD+ => NAD+. ATP + Deamino-NAD+ + L-Glutamine + H2O <=> AMP + Diphosphate + NAD+ + L-Glutamate (R00257, EC 6.3.5.1). Catalysed by NAD+ synthase (glutamine-hydrolysing): nadE (LJ00_22835).

Reaction sequence 7
1. L-Valine <=> 3-Methyl-2-oxobutanoic acid. L-Valine + 2-Oxoglutarate <=> 3-Methyl-2-oxobutanoic acid + L-Glutamate (R01214, EC 2.6.1.42). Catalysed by branched-chain amino acid aminotransferase: LJ00_21200.
2. 3-Methyl-2-oxobutanoic acid => 2-Dehydropantoate. 5,10-Methylenetetrahydrofolate + 3-Methyl-2-oxobutanoic acid + H2O <=> Tetrahydrofolate + 2-Dehydropantoate (R01226, EC 2.1.2.11). Catalysed by 3-methyl-2-oxobutanoate hydroxymethyltransferase: LJ00_21305.
3. 2-Dehydropantoate => (R)-Pantoate. (R)-Pantoate + NADP+ <=> 2-Dehydropantoate + NADPH + H+ (R02472, EC 1.1.1.169). Catalysed by 2-dehydropantoate 2-reductase: LJ00_00770, LJ00_14525, LJ00_31505.
4. New starting compound: L-Aspartate => beta-Alanine. L-Aspartate <=> beta-Alanine + CO2 (R00489, EC 4.1.1.11). Catalysed by aspartate 1-decarboxylase: LJ00_00105.
5. (R)-Pantoate + beta-Alanine => Pantothenate. ATP + (R)-Pantoate + beta-Alanine <=> AMP + Diphosphate + Pantothenate (R02473, EC 6.3.2.1). Catalysed by pantoate--beta-alanine ligase: LJ00_30150.

Reaction sequence 8
1. Pantothenate => D-4'-Phosphopantothenate. ATP + Pantothenate <=> ADP + D-4'-Phosphopantothenate (R03018, EC 2.7.1.33). Catalysed by type I pantothenate kinase: LJ00_25970; type III pantothenate kinase: LJ00_30145.
2. D-4'-Phosphopantothenate => (R)-4'-Phosphopantothenoyl-L-cysteine. CTP + D-4'-Phosphopantothenate + L-Cysteine <=> CMP + Diphosphate + (R)-4'-Phosphopantothenoyl-L-cysteine (R04231, EC 6.3.2.5). Catalysed by phosphopantothenoylcysteine decarboxylase / phosphopantothenate---cysteine ligase: LJ00_15195.
3. (R)-4'-Phosphopantothenoyl-L-cysteine => Pantetheine 4'-phosphate. (R)-4'-Phosphopantothenoyl-L-cysteine <=> Pantetheine 4'-phosphate + CO2 (R03269, EC 4.1.1.36). Catalysed by phosphopantothenoylcysteine decarboxylase / phosphopantothenate---cysteine ligase: LJ00_15195.
4. Pantetheine 4'-phosphate => Dephospho-CoA. ATP + Pantetheine 4'-phosphate <=> Diphosphate + Dephospho-CoA (R03035, EC 2.7.7.3). Catalysed by pantetheine-phosphate adenylyltransferase: LJ00_12005.
5. Dephospho-CoA => CoA. ATP + Dephospho-CoA <=> ADP + CoA (R00130, EC 2.7.1.24). Catalysed by dephospho-CoA kinase: coaE (LJ00_19035).

Reaction sequence 9
1. Pimeloyl-[acyl-carrier protein] => 8-Amino-7-oxononanoate. Pimeloyl-[acyl-carrier protein] + L-Alanine <=> 8-Amino-7-oxononanoate + Acyl-carrier protein + CO2 (R10124, EC 2.3.1.47). Catalysed by 8-amino-7-oxononanoate synthase: LJ00_15855.
2. New starting compound: Pimeloyl-CoA => 8-Amino-7-oxononanoate. Pimeloyl-CoA + L-Alanine <=> 8-Amino-7-oxononanoate + CoA + CO2 (R03210, EC 2.3.1.47). Catalysed by 8-amino-7-oxononanoate synthase: LJ00_15855.
3. 8-Amino-7-oxononanoate => 7,8-Diaminononanoate. S-Adenosyl-L-methionine + 8-Amino-7-oxononanoate <=> S-Adenosyl-4-methylthio-2-oxobutanoate + 7,8-Diaminononanoate (R03231, EC 2.6.1.62). Catalysed by adenosylmethionine---8-amino-7-oxononanoate aminotransferase: LJ00_15850.
4. 7,8-Diaminononanoate => Dethiobiotin. ATP + 7,8-Diaminononanoate + CO2 <=> ADP + Orthophosphate + Dethiobiotin (R03182, EC 6.3.3.3). Catalysed by dethiobiotin synthetase: LJ00_15860.
5. Dethiobiotin => Biotin. Dethiobiotin + Sulfur donor + 2 S-Adenosyl-L-methionine + 2 e- + 2 H+ <=> Biotin + 2 L-Methionine + 2 5'-Deoxyadenosine (R01078, EC 2.8.1.6). Catalysed by biotin synthase: LJ00_15880.

Reaction sequence 10
1. IMP => N6-(1,2-Dicarboxyethyl)-AMP. GTP + IMP + L-Aspartate <=> GDP + Orthophosphate + N6-(1,2-Dicarboxyethyl)-AMP (R01135, EC 6.3.4.4). Catalysed by adenylosuccinate synthase: LJ00_03770.
2. N6-(1,2-Dicarboxyethyl)-AMP => AMP. N6-(1,2-Dicarboxyethyl)-AMP <=> Fumarate + AMP (R01083, EC 4.3.2.2). Catalysed by adenylosuccinate lyase: LJ00_28915.
3. AMP => ADP. ATP + AMP <=> 2 ADP (R00127, EC 2.7.4.3). Catalysed by adenylate kinase: LJ00_07415.
4. ADP => ATP. ATP + NDP <=> ADP + Nucleoside triphosphate (R00331, EC 2.7.4.6). Catalysed by nucleoside-diphosphate kinase: LJ00_22885.

Reaction sequence 11
1. Octanoyl-[acp] => [Lipoyl-carrier protein E2]-N6-octanoyl-L-lysine. Octanoyl-[acp] + Lipoyl-carrier protein E2 <=> [Lipoyl-carrier protein E2]-N6-octanoyl-L-lysine + Acyl-carrier protein (R12427, EC 2.3.1.181). Catalysed by lipoyl(octanoyl) transferase: LJ00_21240.
2. [Lipoyl-carrier protein E2]-N6-octanoyl-L-lysine => Enzyme N6-(dihydrolipoyl)lysine. [Lipoyl-carrier protein E2]-N6-octanoyl-L-lysine + [Fe-S] cluster scaffold protein carrying a [4Fe-4S]2+ cluster + 2 S-Adenosyl-L-methionine + 2 Reduced [2Fe-2S] ferredoxin + 8 H+ <=> Enzyme N6-(dihydrolipoyl)lysine + [Fe-S] cluster scaffold protein + 2 Hydrogen sulfide + 4 Fe2+ + 2 L-Methionine + 2 5'-Deoxyadenosine + 2 Oxidized [2Fe-2S] ferredoxin (R12423, EC 2.8.1.8). Catalysed by lipoyl synthase: LJ00_21245.
3. From the substrate of step 1: Octanoyl-[acp] => [Glycine cleavage system H]-N6-octanoyl-L-lysine. Octanoyl-[acp] + Glycine cleavage system H <=> [Glycine cleavage system H]-N6-octanoyl-L-lysine + Acyl-carrier protein (R12428, EC 2.3.1.181). Catalysed by lipoyl(octanoyl) transferase: LJ00_21240.
4. [Glycine cleavage system H]-N6-octanoyl-L-lysine => Dihydrolipoylprotein. [Glycine cleavage system H]-N6-octanoyl-L-lysine + [Fe-S] cluster scaffold protein carrying a [4Fe-4S]2+ cluster + 2 S-Adenosyl-L-methionine + 2 Reduced [2Fe-2S] ferredoxin + 8 H+ <=> Dihydrolipoylprotein + [Fe-S] cluster scaffold protein + 2 Hydrogen sulfide + 4 Fe2+ + 2 L-Methionine + 2 5'-Deoxyadenosine + 2 Oxidized [2Fe-2S] ferredoxin (R12424, EC 2.8.1.8). Catalysed by lipoyl synthase: LJ00_21245.

Reaction sequence 12
1. Uroporphyrinogen III => Precorrin 2. Reaction R03194 (LJ00_13030), as in step 6 of reaction sequence 3.
2. Precorrin 2 => Precorrin 3A. S-Adenosyl-L-methionine + Precorrin 2 <=> S-Adenosyl-L-homocysteine + Precorrin 3A + H+ (R03948, EC 2.1.1.130). Catalysed by precorrin-2 C20-methyltransferase / precorrin-3B C17-methyltransferase: LJ00_19240.
3. Precorrin 3A => Precorrin 3B. Precorrin 3A + Oxygen + NADH + H+ <=> Precorrin 3B + NAD+ + H2O (R05217, EC 1.14.13.83). Catalysed by precorrin-3B synthase: LJ00_19230.
4. Precorrin 3B => Precorrin 4. S-Adenosyl-L-methionine + Precorrin 3B <=> S-Adenosyl-L-homocysteine + Precorrin 4 (R05180, EC 2.1.1.131). Catalysed by precorrin-2 C20-methyltransferase / precorrin-3B C17-methyltransferase: LJ00_19240.
5. Precorrin 4 => Precorrin 5. S-Adenosyl-L-methionine + Precorrin 4 <=> S-Adenosyl-L-homocysteine + Precorrin 5 (R05181, EC 2.1.1.133). Catalysed by precorrin-4/cobalt-precorrin-4 C11-methyltransferase: LJ00_19260.
6. Precorrin 5 => Precorrin 6X. Precorrin 6X + Acetate + S-Adenosyl-L-homocysteine <=> Precorrin 5 + S-Adenosyl-L-methionine + H2O (R05219, EC 2.1.1.152). Catalysed by precorrin-6A synthase: LJ00_27425.
7. Precorrin 6X => Precorrin 6Y. Precorrin 6Y + NADP+ <=> Precorrin 6X + NADPH + H+ (R05150, EC 1.3.1.54). Catalysed by precorrin-6A/cobalt-precorrin-6A reductase: LJ00_19255.
8. Precorrin 6Y => Precorrin 8X. 2 S-Adenosyl-L-methionine + Precorrin 6Y <=> 2 S-Adenosyl-L-homocysteine + Precorrin 8X + CO2 (R05149, EC 2.1.1.132). Catalysed by precorrin-6B C5,15-methyltransferase / cobalt-precorrin-6B C5,C15-methyltransferase: LJ00_19265.
9. Precorrin 8X <=> Hydrogenobyrinate (R05177, EC 5.4.99.61). Catalysed by precorrin-8X/cobalt-precorrin-8 methylmutase: LJ00_19235.
10. Hydrogenobyrinate => Hydrogenobyrinate a,c diamide. Hydrogenobyrinate + 2 L-Glutamine + 2 ATP + 2 H2O <=> Hydrogenobyrinate a,c diamide + 2 Orthophosphate + 2 L-Glutamate + 2 ADP (R05224, EC 6.3.5.9). Catalysed by cobyrinic acid a,c-diamide synthase: LJ00_13025.
11. Hydrogenobyrinate a,c diamide => Cob(II)yrinate a,c diamide. Hydrogenobyrinate a,c diamide + Cobalt ion + ATP + H2O <=> Cob(II)yrinate a,c diamide + Orthophosphate + ADP + H+ (R05227, EC 6.6.1.2). Catalysed by cobaltochelatase CobN: cobN (LJ00_19190).

Reaction sequence 13 (genes listed for only part of it)
1. L-Glutamate => L-Glutamyl-tRNA(Glu). tRNA(Glu) + L-Glutamate + ATP <=> L-Glutamyl-tRNA(Glu) + Diphosphate + AMP (R05578, EC 6.1.1.17). Catalysed by glutamyl-tRNA synthetase: LJ00_11850, LJ00_31175.
2. L-Glutamyl-tRNA(Glu) => (S)-4-Amino-5-oxopentanoate. Reaction R04109 (LJ00_04720), as in step 1 of reaction sequence 2.
3. (S)-4-Amino-5-oxopentanoate => 5-Aminolevulinate. Reaction R02272 (LJ00_03280, LJ00_04800, LJ00_29525), as in step 2 of reaction sequence 2.
4. 5-Aminolevulinate => Porphobilinogen. Reaction R00036 (LJ00_04735), as in step 3 of reaction sequence 2.
5. Porphobilinogen => Hydroxymethylbilane. Reaction R00084 (LJ00_04725), as in step 4 of reaction sequence 2.
6. Hydroxymethylbilane => Uroporphyrinogen III. Reaction R03165 (LJ00_02145), as in step 5 of reaction sequence 2.
7. Uroporphyrinogen III => Coproporphyrinogen III. Reaction R03197 (LJ00_13820), as in step 6 of reaction sequence 2.
8. Coproporphyrinogen III => Protoporphyrinogen IX. Reaction R03220 or R06895. No gene is listed for this step.
9. Protoporphyrinogen IX => Protoporphyrin. Protoporphyrinogen IX + 3 Oxygen <=> Protoporphyrin + 3 Hydrogen peroxide (R03222, EC 1.3.3.4). Catalysed by protoporphyrinogen/coproporphyrinogen III oxidase: LJ00_13825.
10. Protoporphyrin => Heme. Protoporphyrin + Fe2+ <=> Heme + 2 H+ (R00310, EC 4.98.1.1). Catalysed by protoporphyrin/coproporphyrin ferrochelatase: LJ00_15675.

Reaction sequence 14 (genes listed for only part of it)
1. GTP => 2,5-Diamino-6-(5-phospho-D-ribosylamino)pyrimidin-4(3H)-one. GTP + 4 H2O <=> Formate + 2,5-Diamino-6-(5-phospho-D-ribosylamino)pyrimidin-4(3H)-one + 2 Orthophosphate (R00425, EC 3.5.4.25). Catalysed by 3,4-dihydroxy 2-butanone 4-phosphate synthase / GTP cyclohydrolase II: LJ00_15285.
2. 2,5-Diamino-6-(5-phospho-D-ribosylamino)pyrimidin-4(3H)-one => 5-Amino-6-(5'-phosphoribosylamino)uracil. 2,5-Diamino-6-(5-phospho-D-ribosylamino)pyrimidin-4(3H)-one + H2O <=> 5-Amino-6-(5'-phosphoribosylamino)uracil + Ammonia (R03459, EC 3.5.4.26). Catalysed by diaminohydroxyphosphoribosylaminopyrimidine deaminase / 5-amino-6-(5-phosphoribosylamino)uracil reductase: LJ00_15260.
3. 5-Amino-6-(5'-phosphoribosylamino)uracil => 5-Amino-6-(5'-phospho-D-ribitylamino)uracil. 5-Amino-6-(5'-phospho-D-ribitylamino)uracil + NADP+ <=> 5-Amino-6-(5'-phosphoribosylamino)uracil + NADPH + H+ (R03458, EC 1.1.1.193). Catalysed by diaminohydroxyphosphoribosylaminopyrimidine deaminase / 5-amino-6-(5-phosphoribosylamino)uracil reductase: LJ00_15260.
4. 5-Amino-6-(5'-phospho-D-ribitylamino)uracil => 5-Amino-6-(1-D-ribitylamino)uracil. Reaction R07280. No gene is listed for this step.
5. New starting compound: D-Ribulose 5-phosphate => L-3,4-Dihydroxybutan-2-one 4-phosphate. D-Ribulose 5-phosphate <=> L-3,4-Dihydroxybutan-2-one 4-phosphate + Formate (R07281, EC 4.1.99.12). Catalysed by 3,4-dihydroxy 2-butanone 4-phosphate synthase / GTP cyclohydrolase II: LJ00_15285.

The pathway described above: Biosynthesis of cofactors - Mycolicibacterium smegmatis MC2 155
KEGG pathway msb01240
Class: Pathway map
